Riboflavin metabolism in Yarrowia lipolytica CLIB122
Subsystem of blankName (JBiaggi/GECKO), a genome-scale metabolic model of Yarrowia lipolytica CLIB122. It holds 11 reactions and 9 genes.

1. acid phosphatase (secreted) (116)
   FMN [extracellular] + H2O [extracellular] + 1.26682 prot_Q6CCS5 [cytoplasm] → phosphate [extracellular] + riboflavin [extracellular]
   Genes: YALI0C06930g

2. 3,4-dihydroxy-2-butanone-4-phosphate synthase (38)
   D-ribulose 5-phosphate + 0.0567394 prot_Q6CF99 → H+_p+1 + formate + 2-hydroxy-3-oxobutyl phosphate  (cytoplasm)
   Genes: YALI0B08965g

3. 2,5-diamino-6-ribitylamino-4(3H)-pyrimidinone 5'-phosphate deaminase (14)
   H+_p+1 + H2O + 2,5-diamino-6-(5-phosphono)ribitylamino-4(3H)-pyrimidinone + 4.08126 prot_Q6C1Z1 → 5-amino-6-(5-phosphoribitylamino)uracil + ammonium  (cytoplasm)
   Genes: YALI0F12199g

4. 2,5-diamino-6-ribosylamino-4(3H)-pyrimidinone 5'-phosphate reductase (NADPH) (15)
   H+_p+1 + 2,5-diamino-4-hydroxy-6-(5-phosphoribosylamino)pyrimidine + NADPH + 0.173664 prot_Q6CA24 → 2,5-diamino-6-(5-phosphono)ribitylamino-4(3H)-pyrimidinone + NADP(+)  (cytoplasm)
   Genes: YALI0D06501g

5. FMN adenylyltransferase (440)
   H+_p+1 + ATP + FMN + 1.55773 prot_Q6C7T3 → diphosphate + FAD  (cytoplasm)
   Genes: YALI0D25564g

6. riboflavin synthase (967)
   5-amino-6-(D-ribitylamino)uracil + 2-hydroxy-3-oxobutyl phosphate + 0.198834 prot_Q6CH62 → 2 H2O + phosphate + 6,7-dimethyl-8-(1-D-ribityl)lumazine  (cytoplasm)
   Genes: YALI0A12045g

7. riboflavin synthase (968)
   2 6,7-dimethyl-8-(1-D-ribityl)lumazine + 0.789197 prot_Q6CDE7 → riboflavin + 5-amino-6-(D-ribitylamino)uracil  (cytoplasm)
   Genes: YALI0C01111g

8. riboflavin kinase (965)
   ATP + riboflavin + 0.763249 prot_Q6CG11 → H+_p+1 + ADP + FMN  (cytoplasm)
   Genes: YALI0B01826g

9. GTP cyclohydrolase II (525)
   GTP + 3 H2O + 0.022302 prot_Q6C7A9 → 2 H+_p+1 + diphosphate + formate + 2,5-diamino-4-hydroxy-6-(5-phosphoribosylamino)pyrimidine  (cytoplasm)
   Genes: YALI0E02288g

10. riboflavin kinase (966)
   ATP [mitochondrion] + riboflavin [mitochondrion] + 0.763249 prot_Q6CG11 [cytoplasm] → ADP [mitochondrion] + H+_p+1 [mitochondrion] + FMN [mitochondrion]
   Genes: YALI0B01826g

11. FMN adenylyltransferase (1790)
   H+_p+1 [mitochondrion] + ATP [mitochondrion] + FMN [mitochondrion] + 0.834667 prot_standard [cytoplasm] → diphosphate [mitochondrion] + FAD [mitochondrion]

Genes: YALI0C06930g, YALI0F12199g, YALI0D06501g, YALI0B08965g, YALI0D25564g, YALI0E02288g, YALI0B01826g, YALI0A12045g, YALI0C01111g